Fructose and mannose metabolism in Butyrivibrio crossotus (metagenomic species pangenome msp_0206)
Subsystem of Gut microbiome atlas model msp_0206, a genome-scale metabolic model of Butyrivibrio crossotus (metagenomic species pangenome msp_0206). It holds 9 reactions.
The model file names no subsystems; reactions are grouped by the subsystem or pathway that their identifiers have in BiGG, VMH, KEGG or MetaCyc, so a group may be only a fragment of its pathway.

- GTP + D-Mannose1-phosphate <=> PPi + GDP-mannose in the cytosol. GTP:alpha-D-mannose-1-phosphate guanylyltransferase (EC 2.7.7.13), no gene assigned.
- L-Fuculose1-phosphate <=> Glycerone-phosphate + L-Lactaldehyde in the cytosol. L-Fuculose-1-phosphate lactaldehyde-lyase (EC 4.1.2.17), no gene assigned.
- ATP + L-Rhamnulose <=> ADP + L-Rhamnulose 1-phosphate in the cytosol. ATP:L-rhamnulose 1-phosphotransferase (EC 2.7.1.5), no gene assigned.
- H+ + D-Mannitol + Protein N-pros-phosphohistidine => D-mannitol-1-phosphate + Protein histidine in the cytosol. Protein-N(pai)-phosphohistidine:sugar N(pai)-phosphotransferase (EC 2.7.1.69), no gene assigned.
- H+ + D-Fructose + Protein N-pros-phosphohistidine => D-fructose-1-phosphate + Protein histidine in the cytosol. Protein-N(pai)-phosphohistidine:sugar N(pai)-phosphotransferase (EC 2.7.1.69), no gene assigned.
- ATP + D-fructose-1-phosphate => ADP + D-fructose-1,6-bisphosphate in the cytosol. ATP:D-fructose-1-phosphate 6-phosphotransferase (EC 2.7.1.56), no gene assigned.
- D-fructose-1-phosphate => Glycerone-phosphate + D-Glyceraldehyde in the cytosol. D-Fructose 1-phosphate D-glyceraldehyde-3-phosphate-lyase (EC 4.1.2.13), no gene assigned.
- NADH + H+ + GDP-4-dehydro-D-rhamnose => NAD + GDP-D-rhamnose in the cytosol. GDP-6-deoxy-D-mannose:NAD+ 4-oxidoreductase (EC 1.1.1.187, 1.1.1.281), no gene assigned.
- NADP + GDP-D-rhamnose <=> NADPH + H+ + GDP-4-dehydro-D-rhamnose in the cytosol. GDP-6-deoxy-D-mannose:NADP+ 4-oxidoreductase (EC 1.1.1.187, 1.1.1.281), no gene assigned.